A KEGG organism pathway
Organism: Alteromonas mediterranea U7 (Prokaryotes > Bacteria > other Gammaproteobacteria > Alteromonas)
Derived from the reference map by orthology, which does not show that the pathway is active here.

[Genes]
* I876_07805: colanic acid biosynthesis glycosyltransferase WcaL [K16703; EC 2.4.-.-]
* I876_04690: UDP-phosphate alpha-N-acetylglucosaminyl 1-phosphate transferase [K02851; EC 2.7.8.33, 2.7.8.35]
* I876_13440: serine O-acetyltransferase [K00640; EC 2.3.1.30]
* I876_00870: serine acetyltransferase [K00640; EC 2.3.1.30]

This pathway is Exopolysaccharide biosynthesis - Alteromonas mediterranea U7.
KEGG pathway amae00543
Class: Metabolism > Glycan biosynthesis and metabolism
